One subsystem of Path2Models BMID000000140205, a genome-scale metabolic model of Shewanella sediminis (strain HAW-EB3): 5 reactions and 6 genes.
The model assigns no subsystems; reactions are grouped by the KEGG pathway of their KEGG reaction, so a group may be only a fragment of its pathway. Arrows are two-way because the pipeline did not curate directions.

1. 3-methylcrotonyl-CoA:acetyl-CoA C-acyltransferase, EC 2.3.1.16
   CoA + 5-methyl-3-oxo-4-hexenoyl-CoA ⇌ acetyl-CoA(4-) + 3-methylbut-2-enoyl-CoA  (intracellular)
   Genes: Ssed_0022 or Ssed_1628 or Ssed_3707
   KEGG R08095

2. 7-methyl-3-oxo-6-octenoyl-CoA:acetyl-CoA C-acyltransferase, EC 2.3.1.-, 2.3.1.16
   CoA + 7-methyl-3-oxooct-6-enoyl-CoA OK ⇌ acetyl-CoA(4-) + 5-methylhex-4-enoyl-CoA  (intracellular)
   Genes: Ssed_0022 or Ssed_1628 or Ssed_3707
   KEGG R08091

3. 3-hydroxy-5-methylhex-4-enoyl-CoA:NAD+ oxidoreductase, EC 1.1.1.35
   H(+) + NADH(2-) + 5-methyl-3-oxo-4-hexenoyl-CoA ⇌ 3-hydroxy-5-methylhex-4-enoyl-CoA + NAD(+)  (intracellular)
   Genes: Ssed_0023 or Ssed_1629
   KEGG R08094

4. 3-hydroxy-5-methylhex-4-enoyl-CoA hydro-lyase, EC 4.2.1.-, 4.2.1.17
   H2O + (2E)-5-methylhexa-2,4-dienoyl-CoA ⇌ 3-hydroxy-5-methylhex-4-enoyl-CoA  (intracellular)
   Genes: Ssed_0023 or Ssed_1629
   KEGG R08093

5. 3-hydroxy-3-(4-methylpent-3-en-1-yl)glutaryl-CoA acetate-lyase (7-methyl-3-oxooct-6-enoyl-CoA-forming), EC 4.1.3.26, 4.1.3.4
   4 H(+) + acetate + 7-methyl-3-oxooct-6-enoyl-CoA OK ⇌ 4 H(+) + 3-hydroxy-3-(4-methylpent-3-en-1-yl)glutaryl-CoA(5-)  (intracellular)
   Genes: Ssed_1454
   KEGG R08090

Genes: Ssed_0022, Ssed_1628, Ssed_3707, Ssed_0023, Ssed_1629, Ssed_1454

Subsystem: Geraniol degradation